One subsystem of Path2Models BMID000000140766, a genome-scale metabolic model of Desulfovibrio desulfuricans (strain G20): 20 reactions and 21 genes.
The model assigns no subsystems; reactions are grouped by the KEGG pathway of their KEGG reaction, so a group may be only a fragment of its pathway. Arrows are two-way because the pipeline did not curate directions.

- H(+) + pyruvate + D-glyceraldehyde 3-phosphate <-> CO(2) + 1-deoxy-D-xylulose 5-phosphate(2-) in the intracellular. 1-Deoxy-D-xylulose-5-phosphate pyruvate-lyase (carboxylating) (EC 2.2.1.7), encoded by Dde_2200 or MetaCyc_GH1L_1970_MONOMER.
- H(+) + NADPH + 1-deoxy-D-xylulose 5-phosphate(2-) <-> 2-C-methyl-D-erythritol 4-phosphate(2-) + NADP(+) in the intracellular. 1-Deoxy-D-xylulose-5-phosphate isomeroreductase (EC 1.1.1.267), encoded by Dde_1123 or MetaCyc_GH1L_975_MONOMER.
- H(+) + diphosphate(3-) + 4-CDP-2-C-methyl-D-erythritol(2-) <-> H(+) + 2-C-methyl-D-erythritol 4-phosphate(2-) + CTP(3-) in the intracellular. CTP: 2-C-Methyl-D-erythritol 4-phosphate cytidylyltransferase (EC 2.7.7.60), encoded by Dde_1726 or MetaCyc_GH1L_1518_MONOMER.
- Dimethylallyl diphosphate + H2O + NADP(+) <-> H(+) + NADPH + 1-hydroxy-2-methyl-2-(E)-butenyl 4-diphosphate in the intracellular. dimethyallyl diphosphate:NADP+ oxidoreductase (EC 1.17.1.2), encoded by Dde_0390 or MetaCyc_GH1L_330_MONOMER.
- H(+) + 2-C-methyl-D-erythritol 2,4-cyclic diphosphate(2-) + 2 reduced ferredoxin <-> 2 oxidized ferredoxin + H2O + 1-hydroxy-2-methyl-2-(E)-butenyl 4-diphosphate in the intracellular. (E)-4-hydroxy-3-methylbut-2-en-1-yl-diphosphate:oxidized ferredoxin oxidoreductase (hydrating) (EC 1.17.7.1), encoded by Dde_2207 or MetaCyc_GH1L_1976_MONOMER.
- Dimethylallyl diphosphate + H2O + NAD(+) <-> H(+) + NADH(2-) + 1-hydroxy-2-methyl-2-(E)-butenyl 4-diphosphate in the intracellular. R08210 (EC 1.17.1.2), encoded by Dde_0390.
- H2O + NADP(+) + Isopentenyl diphosphate <-> H(+) + NADPH + 1-hydroxy-2-methyl-2-(E)-butenyl 4-diphosphate in the intracellular. isopentenyl-diphosphate:NAD(P)+ oxidoreductase (EC 1.17.1.2), encoded by Dde_0390 or MetaCyc_GH1L_330_MONOMER.
- H2O + NAD(+) + Isopentenyl diphosphate <-> H(+) + NADH(2-) + 1-hydroxy-2-methyl-2-(E)-butenyl 4-diphosphate in the intracellular. isopentenyl-diphosphate:NAD+ oxidoreductase (EC 1.17.1.2), encoded by Dde_0390.
- H(+) + Geranylgeranyl diphosphate + 3 NADPH <-> 3 NADP(+) + Phytyl diphosphate in the intracellular. geranylgeranyl reductase (EC 1.3.1.83), encoded by MetaCyc_GH1L_1960_MONOMER.
- H(+) + (2E,6E)-farnesal + NADPH <-> (2E,6E)-farnesol + NADP(+) in the intracellular. 2-trans,6-trans-farnesol:NADP+ 1-oxidoreductase (EC 1.1.1.216), no gene assigned.
- H(+) + 4-CDP-2-C-methyl-D-erythritol 2-phosphate + ADP <-> 4-CDP-2-C-methyl-D-erythritol(2-) + ATP in the intracellular. ATP:4-(Cytidine 5'-diphospho)-2-C-methyl-D-erythritol 2-phosphotransferase (EC 2.7.1.148), encoded by Dde_2125 or MetaCyc_GH1L_1901_MONOMER.
- 4-CDP-2-C-methyl-D-erythritol 2-phosphate <-> 2-C-methyl-D-erythritol 2,4-cyclic diphosphate(2-) + CMP in the intracellular. 2-Phospho-4-(cytidine 5'-diphospho)-2-C-methyl-D-erythritol CMP-lyase (cyclizing) (EC 4.6.1.12), encoded by Dde_1726 or MetaCyc_GH1L_1518_MONOMER.
- Dimethylallyl diphosphate <-> Isopentenyl diphosphate in the intracellular. Isopentenyl-diphosphate delta3-delta2-isomerase (EC 5.3.3.2), encoded by Dde_1991 or MetaCyc_GH1L_1771_MONOMER.
- Dimethylallyl diphosphate + Isopentenyl diphosphate <-> Geranyl diphosphate + diphosphate(3-) in the intracellular. GPPSYN-RXN (EC 2.5.1.1, 2.5.1.10, 2.5.1.29), encoded by Dde_2201.
- Geranyl diphosphate + Isopentenyl diphosphate <-> diphosphate(3-) + Farnesyl diphosphate in the intracellular. Geranyl-diphosphate:isopentenyl-diphosphate geranyltrans-transferase (EC 2.5.1.1, 2.5.1.10, 2.5.1.29), encoded by Dde_2201.
- Farnesyl diphosphate + 8 Isopentenyl diphosphate <-> 8 diphosphate(3-) + Undecaprenyl diphosphate in the intracellular. (2E,6E)-farnesyl-diphosphate:isopentenyl-diphosphate cistransferase (adding 8 isopentenyl units) (EC 2.5.1.31), encoded by Dde_1126 or MetaCyc_GH1L_978_MONOMER.
- Farnesyl diphosphate + Isopentenyl diphosphate <-> diphosphate(3-) + Geranylgeranyl diphosphate in the intracellular. trans,trans-Farnesyl-diphosphate:isopentenyl-diphosphate farnesyltranstransferase (EC 2.5.1.29), encoded by Dde_2201.
- Farnesyl diphosphate + 5 Isopentenyl diphosphate <-> 5 diphosphate(3-) + all-trans-Octaprenyl diphosphate in the intracellular. (2E,6E)-farnesyl-diphosphate:isopentenyl-diphosphate farnesyltranstransferase (adding 5 isopentenyl units) (EC 2.5.1.90), encoded by Dde_3189.
- Farnesyl diphosphate + 4 Isopentenyl diphosphate <-> 4 diphosphate(3-) + all-trans-Heptaprenyl diphosphate in the intracellular. (2E,6E)-farnesyl-diphosphate:isopentenyl-diphosphate farnesyltranstransferase (adding 4 isopentenyl units) (EC 2.5.1.30), encoded by MetaCyc_GH1L_2847_MONOMER.
- H2O + S-Farnesyl protein <-> a peptide + Protein C-terminal S-farnesyl-L-cysteine in the intracellular. CAAX protease (EC 3.4.22.-, 3.4.24.84), encoded by Dde_0070.

Subsystem: Terpenoid backbone biosynthesis